Amino sugar and nucleotide sugar metabolism in Lactobacillus johnsonii
Subsystem of Lactobacillus johnsonii strain 117d (Tjmoutinho/Lactobacillus), a genome-scale metabolic model of Lactobacillus johnsonii. It holds 13 reactions and 11 genes.
The model file names no subsystems; reactions are grouped by the subsystem or pathway that their identifiers have in BiGG, VMH, KEGG or MetaCyc, so a group may be only a fragment of its pathway.

1. CDP-3,6-dideoxy-D-glucose 2-epimerase (rxn02975_c), EC 5.1.3.10
   CDPparatose <-> CDPtyvelose  (cytosol)
   Genes: 33959_._334_._peg_._1774

2. N-Acetyl-D-glucosamine-6-phosphate amidohydrolase (rxn01484_c), EC 3.5.1.25
   H2O + N-Acetyl-D-glucosamine 6-phosphate <-> Acetate + D-Glucosamine phosphate  (cytosol)
   Genes: 33959_._334_._peg_._237

3. D-glucosamine-6-phosphate aminohydrolase (ketol isomerizing) (rxn00552_c), EC 3.5.99.6
   H2O + D-Glucosamine phosphate -> NH3 + D-fructose-6-phosphate  (cytosol)
   Genes: 33959_._334_._peg_._1539

4. D-Glucosamine 1-phosphate 1,6-phosphomutase (rxn01485_c), EC 5.4.2.10
   D-Glucosamine1-phosphate <-> D-Glucosamine phosphate  (cytosol)
   Genes: 33959_._334_._peg_._412

5. UDP-N-acetylmuramate:NADP+ oxidoreductase (rxn02285_c), EC 1.1.1.158, 1.3.1.98
   NADP + UDP-MurNAc <-> NADPH + H+ + UDP-N-acetylglucosamine enolpyruvate  (cytosol)
   Genes: 33959_._334_._peg_._419

6. Phosphoenolpyruvate:UDP-N-acetyl-D-glucosamine 1-carboxyvinyl-transferase (rxn00461_c), EC 2.5.1.7
   UDP-N-acetylglucosamine + Phosphoenolpyruvate <-> Phosphate + UDP-N-acetylglucosamine enolpyruvate  (cytosol)
   Genes: 33959_._334_._peg_._727

7. Acetyl-CoA:D-glucosamine-1-phosphate N-acetyltransferase (rxn03638_c), EC 2.3.1.157
   Acetyl-CoA + D-Glucosamine1-phosphate -> CoA + H+ + N-Acetyl-D-glucosamine1-phosphate  (cytosol)
   Genes: 33959_._334_._peg_._743 and 33959_._334_._peg_._743

8. UTP:N-acetyl-alpha-D-glucosamine-1-phosphate uridylyltransferase (rxn00293_c), EC 2.7.7.23
   UTP + N-Acetyl-D-glucosamine1-phosphate <-> PPi + UDP-N-acetylglucosamine  (cytosol)
   Genes: 33959_._334_._peg_._743 and 33959_._334_._peg_._743

9. UDP-N-acetyl-D-glucosamine 2-epimerase (rxn00292_c), EC 3.2.1.183, 5.1.3.14
   H2O + UDP-N-acetylglucosamine -> UDP + N-Acetyl-D-mannosamine  (cytosol)
   Genes: 33959_._334_._peg_._1774

10. ATP:N-acyl-D-mannosamine 6-phosphotransferase (rxn01951_c), EC 2.7.1.60
   ATP + N-Acetyl-D-mannosamine <-> ADP + H+ + N-Acetylmannosamine 6-phosphate  (cytosol)
   Genes: 33959_._334_._peg_._322

11. UDP-N-acetyl-D-glucosamine 4-epimerase (rxn00295_c), EC 5.1.3.2, 5.1.3.7
   UDP-N-acetylglucosamine <-> UDP-N-acetyl-D-galactosamine  (cytosol)
   Genes: 33959_._334_._peg_._1838 or 33959_._334_._peg_._453

12. UDP-N-acetyl-D-glucosamine 2-epimerase (rxn00297_c), EC 5.1.3.14
   UDP-N-acetylglucosamine <-> UDP-N-acetyl-D-mannosamine  (cytosol)
   Genes: 33959_._334_._peg_._1774

13. ATP:D-galacturonate 1-phosphotransferase (rxn01455_c), EC 2.7.1.44
   ATP + D-Galacturonate <-> ADP + H+ + D-Galacturonate 1-phosphate  (cytosol)
   Genes: 33959_._334_._peg_._1011

Genes: 33959_._334_._peg_._1774, 33959_._334_._peg_._1838, 33959_._334_._peg_._453, 33959_._334_._peg_._237, 33959_._334_._peg_._322, 33959_._334_._peg_._1539, 33959_._334_._peg_._419, 33959_._334_._peg_._727, 33959_._334_._peg_._743, 33959_._334_._peg_._1011, 33959_._334_._peg_._412